Reactions with no subsystem in Chlamydia trachomatis serovar G (strain G/9768) (part 2 of 3)
Subsystem of Path2Models BMID000000142818, a genome-scale metabolic model of Chlamydia trachomatis serovar G (strain G/9768). It holds 364 reactions and 153 genes.

- H(+) + a cis,cis-delta5,17-3-oxo-C36:2-[acp] + NADPH <-> a cis,cis-delta5,17-3-hydroxyC36:2[acp] + NADP(+) in the intracellular. MNXR64058_i (EC 1.1.1.100), encoded by MetaCyc_GJU4_251_MONOMER.
- H(+) + a cis,cis-delta17,35-3-oxo-C54:2-[acp] + NADPH <-> a cis,cis-delta17,35-3-hydroxyC54:2-[acp] + NADP(+) in the intracellular. MNXR64025_i (EC 1.1.1.100), encoded by MetaCyc_GJU4_251_MONOMER.
- H(+) + a cis,cis-delta9,21-3-oxo-C40:2-[acp] + NADPH <-> a cis,cis-delta9,21-3-hydroxyC40:2-[acp] + NADP(+) in the intracellular. MNXR64037_i (EC 1.1.1.100), encoded by MetaCyc_GJU4_251_MONOMER.
- H(+) + a cis,cis-delta13,31-3-oxo-C50:2-[acp] + NADPH <-> a cis,cis-delta13,31-3-hydroxy C50:2-[acp] + NADP(+) in the intracellular. MNXR64011_i (EC 1.1.1.100), encoded by MetaCyc_GJU4_251_MONOMER.
- H(+) + a cis-delta7-3-oxo-C26:1-[acp] + NADPH <-> a cis-delta7-3-hydroxyC26:1-[acp] + NADP(+) in the intracellular. MNXR64052_i (EC 1.1.1.100), encoded by MetaCyc_GJU4_251_MONOMER.
- H(+) + a cis,cis-delta9,27-3-oxo-C46:2-[acp] + NADPH <-> a cis,cis-delta9,27-3-hydroxyC46:2-[acp] + NADP(+) in the intracellular. MNXR64073_i (EC 1.1.1.100), encoded by MetaCyc_GJU4_251_MONOMER.
- H(+) + a cis,cis-delta15,27-3-oxo-C46:2-[acp] + NADPH <-> a cis,cis-delta15,27-3-hydroxyC46:2-[acp] + NADP(+) in the intracellular. MNXR64065_i (EC 1.1.1.100), encoded by MetaCyc_GJU4_251_MONOMER.
- H(+) + a cis,cis-delta19,37-3-oxo-C56:2-[acp] + NADPH <-> a cis,cis-delta19,37-3-hydroxy-C56:2-[acp] + NADP(+) in the intracellular. MNXR64059_i (EC 1.1.1.100), encoded by MetaCyc_GJU4_251_MONOMER.
- H(+) + a cis-delta15-3-oxo-C34:1-[acp] + NADPH <-> a cis-delta15-3-hydroxyC34:1-[acp] + NADP(+) in the intracellular. MNXR64051_i (EC 1.1.1.100), encoded by MetaCyc_GJU4_251_MONOMER.
- H(+) + a cis-delta13-3-oxo-C32:1-[acp] + NADPH <-> a cis-delta13-3-hydroxyC32:1-[acp] + NADP(+) in the intracellular. MNXR64039_i (EC 1.1.1.100), encoded by MetaCyc_GJU4_251_MONOMER.
- H(+) + a 3-oxo-petroslinoyl-[acp] + NADPH <-> a (R)-3-hydroxypetroselinoyl-[acp] + NADP(+) in the intracellular. MNXR23888_i (EC 1.1.1.100), encoded by MetaCyc_GJU4_251_MONOMER.
- a petrosel-2-enoyl-[acp] + H2O <-> a (R)-3-hydroxypetroselinoyl-[acp] in the intracellular. MNXR23889_i (EC 4.2.1.-), no gene assigned.
- H(+) + a 3-oxo-glutaryl-[acp] methyl ester + NADPH <-> a 3R-hydroxyglutaryl-[acp] methyl ester + NADP(+) in the intracellular. MNXR21506_i (EC 1.1.1.100), no gene assigned.
- a 3R-hydroxyglutaryl-[acp] methyl ester <-> an enoylglutaryl-[acp] methyl ester + H2O in the intracellular. MNXR21507_i (EC 4.2.1.59), no gene assigned.
- H(+) + NADPH + a 3-oxo-palmitoyl-[acp] <-> an (R)-3-hydroxypalmitoyl-[acp] + NADP(+) in the intracellular. MNXR23882_i (EC 1.1.1.100), encoded by MetaCyc_GJU4_251_MONOMER or MetaCyc_GJU4_863_MONOMER.
- H2O + a trans hexadecenoyl-[acp] <-> an (R)-3-hydroxypalmitoyl-[acp] in the intracellular. MNXR20008_i (EC 4.2.1.59), encoded by MetaCyc_GJU4_863_MONOMER.
- H(+) + NADPH + a trans hex-2-enoyl-[acp] <-> NADP(+) + a hexanoyl-[acp] in the intracellular. MNXR23866_i (EC 1.3.1.39), encoded by MetaCyc_GJU4_863_MONOMER.
- H(+) + a hexanoyl-[acp] + malonyl-CoA <-> CoA + CO(2) + a 3-oxo-octanoyl-[acp] in the intracellular. MNXR63793_i (EC 2.3.1.41), encoded by MetaCyc_GJU4_863_MONOMER.
- H(+) + NADPH + a 3-oxo-octanoyl-[acp] <-> a (R)-3-hydroxyoctanoyl-[acp] + NADP(+) in the intracellular. MNXR23868_i (EC 1.1.1.100), encoded by MetaCyc_GJU4_251_MONOMER or MetaCyc_GJU4_863_MONOMER.
- H2O + a trans oct-2-enoyl-[acp] <-> a (R)-3-hydroxyoctanoyl-[acp] in the intracellular. MNXR20007_i (EC 4.2.1.59), encoded by MetaCyc_GJU4_863_MONOMER.
- H(+) + NADPH + a trans dodec-2-enoyl-[acp] <-> NADP(+) + a dodecanoyl-[acp] in the intracellular. MNXR23876_i (EC 1.3.1.39), no gene assigned.
- H(+) + a dodecanoyl-[acp] + malonyl-CoA <-> CoA + CO(2) + a 3-oxo-myristoyl-[acp] in the intracellular. MNXR63796_i (EC 2.3.1.41), encoded by MetaCyc_GJU4_863_MONOMER.
- H(+) + a butyryl-[acp] + malonyl-CoA <-> CoA + CO(2) + a 3-oxo-hexanoyl-[acp] in the intracellular. MNXR63792_i (EC 2.3.1.41), encoded by MetaCyc_GJU4_863_MONOMER.
- H(+) + NADPH + a 3-oxo-hexanoyl-[acp] <-> an (R)-3-hydroxyhexanoyl-[acp] + NADP(+) in the intracellular. MNXR23864_i (EC 1.1.1.100), encoded by MetaCyc_GJU4_251_MONOMER or MetaCyc_GJU4_863_MONOMER.
- H2O + a trans hex-2-enoyl-[acp] <-> an (R)-3-hydroxyhexanoyl-[acp] in the intracellular. MNXR23865_i (EC 4.2.1.59), no gene assigned.
- H(+) + NADPH + a 3-oxo-docosapentaenoyl [acp] <-> NADP(+) + 3R-hydroxy-docosapentaenoyl [acp] in the intracellular. MNXR62742_i (EC 1.1.1.100), encoded by MetaCyc_GJU4_251_MONOMER or MetaCyc_GJU4_863_MONOMER.
- H(+) + NADPH + a trans hexadecenoyl-[acp] <-> a palmitoyl-[acp] + NADP(+) in the intracellular. MNXR23883_i (EC 1.3.1.39), no gene assigned.
- a palmitoyl-[acp] + a malonyl-[acp] <-> a 3-oxo-stearoyl-[acp] + CO(2) + holo-[acyl-carrier protein] in the intracellular. RXN3O-1803, no gene assigned.
- a 3-oxo-cis-vaccenoyl-[acp] + CO(2) + holo-[acyl-carrier protein] <-> a palmitoleoyl-[acp] + a malonyl-[acp] in the intracellular. MNXR36778_i (EC 2.3.1.179), no gene assigned.
- CoA + CO(2) + a 3-oxo-behenoyl-[acp] <-> icosanoyl-CoA(4-) + a malonyl-[acp] in the intracellular. MNXR24531_i (EC 2.3.1.41), encoded by MetaCyc_GJU4_253_MONOMER or MetaCyc_GJU4_819_MONOMER.
- CO(2) + a 3-oxo-palmitoyl-[acp] + holo-[acyl-carrier protein] <-> a myristoyl-[acp] + a malonyl-[acp] in the intracellular. MNXR37885_i (EC 2.3.1.41), no gene assigned.
- H(+) + NADPH + a trans tetradec-2-enoyl-[acp] <-> NADP(+) + a myristoyl-[acp] in the intracellular. MNXR23880_i (EC 1.3.1.39), no gene assigned.
- H(+) + a myristoyl-[acp] + malonyl-CoA <-> CoA + CO(2) + a 3-oxo-palmitoyl-[acp] in the intracellular. MNXR63797_i (EC 2.3.1.41), encoded by MetaCyc_GJU4_863_MONOMER.
- H(+) + an octanoyl-[acp] + malonyl-CoA <-> CoA + CO(2) + a 3-oxo-decanoyl-[acp] in the intracellular. MNXR63794_i (EC 2.3.1.41), encoded by MetaCyc_GJU4_863_MONOMER.
- H(+) + NADPH + a 3-oxo-decanoyl-[acp] <-> NADP(+) + an (R)-3-hydroxydecanoyl-[acp] in the intracellular. MNXR23871_i (EC 1.1.1.100), encoded by MetaCyc_GJU4_251_MONOMER or MetaCyc_GJU4_863_MONOMER.
- H2O + a trans-Δ2-decenoyl-[acp] <-> an (R)-3-hydroxydecanoyl-[acp] in the intracellular. MNXR20342_i (EC 4.2.1.59), encoded by MetaCyc_GJU4_863_MONOMER.
- H(+) + NADPH + an acetoacetyl-[acp] <-> NADP(+) + a (R)-3-hydroxybutanoyl-[acp] in the intracellular. MNXR23861_i (EC 1.1.1.100), encoded by MetaCyc_GJU4_251_MONOMER or MetaCyc_GJU4_863_MONOMER.
- H2O + a crotonyl-[acp] <-> a (R)-3-hydroxybutanoyl-[acp] in the intracellular. MNXR20006_i (EC 4.2.1.59), no gene assigned.
- H(+) + NADPH + a crotonyl-[acp] <-> NADP(+) + a butyryl-[acp] in the intracellular. MNXR23862_i (EC 1.3.1.39), encoded by MetaCyc_GJU4_863_MONOMER.
- CO(2) + a 3-oxo-hexanoyl-[acp] + holo-[acyl-carrier protein] <-> a butyryl-[acp] + a malonyl-[acp] in the intracellular. MNXR37880_i (EC 2.3.1.41), no gene assigned.
- H(+) + NADH(2-) + a crotonyl-[acp] <-> a butyryl-[acp] + NAD(+) in the intracellular. MNXR23948_i (EC 1.3.1.9), no gene assigned.
- H(+) + NADH(2-) + lipoamide <-> (R)-dihydrolipoamide + NAD(+) in the intracellular. Dihydrolipoamide:NAD+ oxidoreductase (EC 1.8.1.4), encoded by MetaCyc_GJU4_588_MONOMER.
- H(+) + NADH(2-) + a trans-2-enoyl-[acyl-carrier protein] <-> a 2,3,4-saturated fatty acyl-[acp] + NAD(+) in the intracellular. MNXR20330_i (EC 1.3.1.9), no gene assigned.
- H(+) + NADH(2-) + a trans hexadecenoyl-[acp] <-> a palmitoyl-[acp] + NAD(+) in the intracellular. MNXR23954_i (EC 1.3.1.9), no gene assigned.
- H2O + a palmitoyl-[acp] <-> H(+) + palmitate + holo-[acyl-carrier protein] in the intracellular. MNXR37887_i (EC 3.1.2.14), no gene assigned.
- an octanoyl-[acp] + lipoylprotein <-> a [lipoyl-carrier protein] N6-octanoyl-L-lysine + holo-[acyl-carrier protein] in the intracellular. MNXR63989_i (EC 2.3.1.181), no gene assigned.
- ATP + octanoate + lipoylprotein <-> diphosphate(3-) + AMP + a [lipoyl-carrier protein] N6-octanoyl-L-lysine in the intracellular. MNXR63877_i, no gene assigned.
- 2 5'-deoxyadenosine + 2 L-methionine zwitterion + a [lipoyl-carrier protein] N6-lipoyl-L-lysine <-> 2 S-adenosyl-L-methionine + a [lipoyl-carrier protein] N6-octanoyl-L-lysine + 2 hydrogen sulfide in the intracellular. MNXR63990_i (EC 2.8.1.8), encoded by MetaCyc_GJU4_589_MONOMER.
- H(+) + S-adenosyl-L-homocysteine + menaquinol-8 <-> S-adenosyl-L-methionine + 2-demethylmenaquinol-8 in the intracellular. MNXR710_i (EC 2.1.1.163), encoded by MetaCyc_GJU4_454_MONOMER.
- H(+) + S-adenosyl-L-homocysteine + tRNA containing 5-methylaminomethyl-2-thiouridylate <-> S-adenosyl-L-methionine + a tRNA containing 5-aminomethyl-2-thiouridine in the intracellular. S-adenosyl-L-methionine:tRNA 5-methylaminomethyl-2-thiouridine methyltransferase (EC 2.1.1.61), encoded by MetaCyc_GJU4_301_MONOMER.
- S-adenosyl-L-homocysteine + malonyl-CoA methyl ester <-> S-adenosyl-L-methionine + malonyl-CoA in the intracellular. MNXR62389_i (EC 2.1.1.197), no gene assigned.
- S-adenosyl-L-homocysteine + N7-methylguanine46 in tRNA <-> guanine46 in tRNA + S-adenosyl-L-methionine in the intracellular. MNXR24845_i (EC 2.1.1.33), encoded by MetaCyc_GJU4_882_MONOMER.
- H(+) + S-adenosyl-L-homocysteine + N1-methylguanine9 in tRNA <-> guanine9 in tRNA + S-adenosyl-L-methionine in the intracellular. MNXR57541_i (EC 2.1.1.221), encoded by MetaCyc_GJU4_28_MONOMER.
- H(+) + S-adenosyl-L-homocysteine + N1-methylguanine37 in tRNA <-> guanine37 in tRNA + S-adenosyl-L-methionine in the intracellular. MNXR57540_i (EC 2.1.1.228), encoded by MetaCyc_GJU4_28_MONOMER.
- H(+) + S-adenosyl-L-homocysteine + ubiquinol-8 <-> S-adenosyl-L-methionine + 3-demethylubiquinol-8 in the intracellular. MNXR1632_i (EC 2.1.1.64), no gene assigned.
- H(+) + a 1,2-diacylglycerol-3-phosphate + CTP(3-) <-> diphosphate(3-) + a CDP-2,3,4-saturated-diacylglycerol in the intracellular. MNXR63932_i (EC 2.7.7.41), encoded by MetaCyc_GJU4_478_MONOMER.
- 2 H(+) + diphosphate(3-) + AMP + a [tRNAIle2]-2-lysidine34 <-> a [tRNAIle2]-cytidine34 + ATP + L-lysinium(1+) in the intracellular. MNXR63196_i (EC 6.3.4.19), encoded by MetaCyc_GJU4_895_MONOMER.
- 4-hydroxybenzoate + all-trans-Heptaprenyl diphosphate <-> diphosphate(3-) + 3-heptaprenyl-4-hydroxybenzoate in the intracellular. MNXR63715_i (EC 2.5.1.39), encoded by MetaCyc_GJU4_230_MONOMER.
- H(+) + diphosphate(3-) + 3-decaprenyl-4-hydroxybenzoate <-> 4-hydroxybenzoate + all-trans-decaprenyl diphosphate in the intracellular. MNXR56197_i (EC 2.5.1.39), encoded by MetaCyc_GJU4_230_MONOMER.
- 4-hydroxybenzoate + a polyisoprenyl diphosphate <-> diphosphate(3-) + a 4-hydroxy-3-polyprenylbenzoate in the intracellular. MNXR21421_i (EC 2.5.1.39), encoded by MetaCyc_GJU4_230_MONOMER.
- H(+) + 2 phosphate <-> diphosphate(3-) + H2O in the intracellular. diphosphate phosphohydrolase (EC 3.6.1.1), encoded by MetaCyc_GJU4_821_MONOMER.
- Dimethylallyl diphosphate + polynucleotide <-> diphosphate(3-) + a tRNA containing N6-dimethylallyladenosine in the intracellular. MNXR63935_i (EC 2.5.1.75), encoded by MetaCyc_GJU4_815_MONOMER.
- ATP + messenger RNA <-> diphosphate(3-) + messenger RNA in the intracellular. MNXR62071_i (EC 2.7.7.19), encoded by MetaCyc_GJU4_432_MONOMER or MetaCyc_GJU4_744_MONOMER.
- 2'-deoxyribonucleoside triphosphate + DNA <-> diphosphate(3-) + DNA in the intracellular. Deoxynucleoside triphosphate:DNA deoxynucleotidyltransferase (EC 2.7.7.31, 2.7.7.49, 2.7.7.7), encoded by MetaCyc_GJU4_79_MONOMER or MetaCyc_GJU4_275_MONOMER or MetaCyc_GJU4_523_MONOMER or MetaCyc_GJU4_567_MONOMER or MetaCyc_GJU4_576_MONOMER.
- H2O + a RNA-DNA hybrid <-> DNA + a nucleoside monophosphate in the intracellular. MNXR61655_i (EC 3.1.26.4), encoded by MetaCyc_GJU4_30_MONOMER.
- a tRNA precursor with a 5' extension and a long 3' trailer <-> a tRNA precursor with a 5' extension + a nucleoside monophosphate in the intracellular. MNXR37944_i (EC 3.1.13.1), encoded by MetaCyc_GJU4_419_MONOMER.
- ribonucleoside diphosphate + a tRNA precursor with a 5' extension <-> a tRNA precursor with a 5' extension and a short 3' extension + phosphate in the intracellular. MNXR37999_i (EC 2.7.7.56), encoded by MetaCyc_GJU4_897_MONOMER.
- a tRNA precursor with a 5' extension and a long 3' trailer <-> a tRNA precursor with a 5' extension and a short 3' extension + a nucleoside monophosphate in the intracellular. MNXR37998_i (EC 3.1.13.1), encoded by MetaCyc_GJU4_366_MONOMER or MetaCyc_GJU4_419_MONOMER.
- a tRNA precursor with a 5' extension and a short 3' extension <-> a tRNA precursor with a 5' extension + a nucleoside monophosphate in the intracellular. MNXR38001_i (EC 3.1.13.5), no gene assigned.
- a tRNA precursor with a 5' extension <-> a single-stranded RNA + an uncharged tRNA in the intracellular. MNXR24308_i (EC 3.1.26.5), encoded by MetaCyc_GJU4_366_MONOMER.
- RNase III mRNA processing substrate <-> RNase III processing product mRNA + 2 a single-stranded RNA in the intracellular. MNXR19663_i (EC 3.1.26.3), encoded by MetaCyc_GJU4_311_MONOMER or MetaCyc_GJU4_366_MONOMER.
- RNase E mRNA processing substrate <-> RNase E processing product mRNA + a single-stranded RNA in the intracellular. MNXR24321_i (EC 3.1.26.12), encoded by MetaCyc_GJU4_366_MONOMER or MetaCyc_GJU4_859_MONOMER.
- RNase E degradation substrate mRNA <-> a single-stranded RNA in the intracellular. MNXR19661_i (EC 3.1.26.12), encoded by MetaCyc_GJU4_366_MONOMER or MetaCyc_GJU4_859_MONOMER.
- 5S rRNA + 2 a single-stranded RNA <-> 9S rRNA in the intracellular. MNXR24322_i (EC 3.1.26.12), encoded by MetaCyc_GJU4_366_MONOMER or MetaCyc_GJU4_859_MONOMER.
- RNase G degradation substrate mRNA <-> 2 a single-stranded RNA in the intracellular. MNXR24323_i (EC 3.1.26.12), encoded by MetaCyc_GJU4_366_MONOMER or MetaCyc_GJU4_859_MONOMER.
- a tRNA precursor with a 5' extension and a short 3' extension <-> a single-stranded RNA + a tRNA precursor with a short 3' extension in the intracellular. MNXR19665_i (EC 3.1.26.5), encoded by MetaCyc_GJU4_366_MONOMER or MetaCyc_GJU4_833_MONOMER or MetaCyc_GJU4_834_MONOMER.
- a tRNA precursor with a short 3' extension <-> an uncharged tRNA + a nucleoside monophosphate in the intracellular. MNXR38002_i (EC 3.1.13.5), no gene assigned.
- ribonucleoside diphosphate + an uncharged tRNA <-> a tRNA precursor with a short 3' extension + phosphate in the intracellular. MNXR38000_i (EC 2.7.7.56), encoded by MetaCyc_GJU4_897_MONOMER.
- a nucleoside monophosphate <-> mutated tRNA in the intracellular. MNXR38004_i (EC 3.1.13.1), encoded by MetaCyc_GJU4_419_MONOMER.
- a nucleoside monophosphate <-> RNase II degradation substrate mRNA in the intracellular. MNXR36848_i (EC 3.1.13.1), encoded by MetaCyc_GJU4_366_MONOMER or MetaCyc_GJU4_419_MONOMER.
- H2O + single-stranded DNA <-> a single-stranded oligodeoxyribonucleotide + a nucleoside monophosphate in the intracellular. MNXR61637_i (EC 3.1.11.6), encoded by MetaCyc_GJU4_347_MONOMER or MetaCyc_GJU4_348_MONOMER.
- H2O + a nucleoside monophosphate <-> ribonucleoside + phosphate in the intracellular. 5'-ribonucleotide phosphohydrolase (EC 3.1.3.31, 3.1.3.5), encoded by MetaCyc_GJU4_229_MONOMER.
- a polycistronic tRNA precursor <-> a tRNA precursor with a 5' extension and a short 3' extension + a polycistronic tRNA precursor in the intracellular. MNXR24313_i (EC 3.1.26.12), encoded by MetaCyc_GJU4_366_MONOMER or MetaCyc_GJU4_859_MONOMER.
- a polycistronic tRNA precursor <-> a polycistronic tRNA precursor + a tRNA precursor with a 5' extension and a long 3' trailer in the intracellular. MNXR24306_i (EC 3.1.26.12), encoded by MetaCyc_GJU4_366_MONOMER or MetaCyc_GJU4_859_MONOMER.
- diphosphate(3-) + RNA <-> RNA + ribonucleoside triphosphate in the intracellular. MNXR14612_i (EC 2.7.7.48, 2.7.7.6), encoded by MetaCyc_GJU4_329_MONOMER or MetaCyc_GJU4_538_MONOMER.
- RNA + H2O <-> a 3' phosphooligonucleotide + nucleoside 3'-phosphate in the intracellular. MNXR61660_i (EC 3.1.27.1, 3.1.27.5), encoded by MetaCyc_GJU4_366_MONOMER.
- RNA + ribonucleoside diphosphate <-> RNA + phosphate in the intracellular. MNXR17217_i (EC 2.7.7.56, 2.7.7.8), encoded by MetaCyc_GJU4_897_MONOMER.
- H(+) + ATP + ribonucleoside diphosphate <-> ribonucleoside triphosphate + ADP in the intracellular. ATP:nucleoside-diphosphate phosphotransferase (EC 2.7.4.6), encoded by MetaCyc_GJU4_531_MONOMER.
- H(+) + an apo glycine-cleavage complex H protein + lipoate + ATP <-> diphosphate(3-) + AMP + a [glycine-cleavage complex H protein] N6-lipoyl-L-lysine in the intracellular. MNXR24114_i (EC 2.7.7.63), encoded by MetaCyc_GJU4_299_MONOMER or MetaCyc_GJU4_530_MONOMER.
- AMP + a [glycine-cleavage complex H protein] N6-lipoyl-L-lysine <-> an apo glycine-cleavage complex H protein + lipoyl-AMP(1-) in the intracellular. MNXR62758_i (EC 2.7.7.63), encoded by MetaCyc_GJU4_299_MONOMER or MetaCyc_GJU4_530_MONOMER.
- AMP + a [lipoyl-carrier protein] N6-lipoyl-L-lysine <-> lipoyl-AMP(1-) + lipoylprotein in the intracellular. MNXR63595_i (EC 2.7.7.63), encoded by MetaCyc_GJU4_299_MONOMER or MetaCyc_GJU4_530_MONOMER.
- H2O + a [lipoyl-carrier protein] N6-lipoyl-L-lysine <-> lipoate + lipoylprotein in the intracellular. MNXR62751_i (EC 3.5.1.-), no gene assigned.
- a [lipoyl-carrier protein] N6-lipoyl-L-lysine + glycine cleavage system lipoyl carrier <-> a [glycine-cleavage complex H protein] N6-lipoyl-L-lysine + lipoylprotein in the intracellular. MNXR62752_i (EC 2.3.1.200), no gene assigned.
- diphosphate(3-) + a carboxy-adenylated-[ThiS sulfur-carrier protein] <-> a ThiS sulfur-carrier protein + ATP in the intracellular. MNXR24017_i (EC 2.7.7.73), no gene assigned.
- 2-iminoacetate + 1-deoxy-D-xylulose 5-phosphate(2-) + a thiocarboxy-adenylated-[ThiS-Protein] <-> a ThiS sulfur-carrier protein + 2 H2O + (R,Z)- 2-(2-carboxy-4-methylthiazol-5(2H)-ylidene)ethyl phosphate in the intracellular. MNXR24802_i (EC 2.8.1.10), no gene assigned.
- a biotinylated [BCCP monomer] + diphosphate(3-) + AMP <-> a [biotin-carboxyl-carrier protein monomer] + ATP + biotin in the intracellular. MNXR20176_i (EC 6.3.4.15), no gene assigned.
- CO(2) + a 3-oxo-dodecanoyl-[acp] + holo-[acyl-carrier protein] <-> a decanoyl-[acp] + a malonyl-[acp] in the intracellular. MNXR37883_i (EC 2.3.1.41), no gene assigned.
- H(+) + NADPH + a trans-Δ2-decenoyl-[acp] <-> NADP(+) + a decanoyl-[acp] in the intracellular. MNXR23872_i (EC 1.3.1.39), no gene assigned.
- H(+) + NADH(2-) + a trans-Δ2-decenoyl-[acp] <-> a decanoyl-[acp] + NAD(+) in the intracellular. MNXR23951_i (EC 1.3.1.9), no gene assigned.
- H(+) + NADH(2-) + a trans tetradec-2-enoyl-[acp] <-> a myristoyl-[acp] + NAD(+) in the intracellular. MNXR23953_i (EC 1.3.1.9), no gene assigned.
- H(+) + NADH(2-) + a trans dodec-2-enoyl-[acp] <-> a dodecanoyl-[acp] + NAD(+) in the intracellular. MNXR23952_i (EC 1.3.1.9), no gene assigned.
- H(+) + NADH(2-) + a trans oct-2-enoyl-[acp] <-> an octanoyl-[acp] + NAD(+) in the intracellular. MNXR23950_i (EC 1.3.1.9), no gene assigned.
- H(+) + NADPH + a trans oct-2-enoyl-[acp] <-> NADP(+) + an octanoyl-[acp] in the intracellular. MNXR23869_i (EC 1.3.1.39), no gene assigned.
- CO(2) + a 3-oxo-decanoyl-[acp] + holo-[acyl-carrier protein] <-> an octanoyl-[acp] + a malonyl-[acp] in the intracellular. MNXR37882_i (EC 2.3.1.41), no gene assigned.
- CO(2) + a 3-oxo-octanoyl-[acp] + holo-[acyl-carrier protein] <-> a malonyl-[acp] + a hexanoyl-[acp] in the intracellular. MNXR37881_i (EC 2.3.1.41), no gene assigned.
- H(+) + NADH(2-) + a trans hex-2-enoyl-[acp] <-> a hexanoyl-[acp] + NAD(+) in the intracellular. MNXR23949_i (EC 1.3.1.9), no gene assigned.
- H(+) + NADH(2-) + a [2-oxoglutarate dehydrogenase E2 protein] N6-lipoyl-L-lysine <-> a [2-oxoglutarate dehydrogenase E2 protein] N6-dihydrolipoyl-L-lysine + NAD(+) in the intracellular. MNXR22917_i (EC 1.8.1.4), encoded by MetaCyc_GJU4_57_MONOMER or MetaCyc_GJU4_588_MONOMER.
- H(+) + NADH(2-) + an [apo BCAA dehydrogenase E2 protein] N6-lipoyl-L-lysine <-> an [apo BCAA dehydrogenase E2 protein] N6-dihydrolipoyl-L-lysine + NAD(+) in the intracellular. MNXR22918_i (EC 1.8.1.4), encoded by MetaCyc_GJU4_360_MONOMER or MetaCyc_GJU4_588_MONOMER.
- H(+) + NADH(2-) + a [lipoyl-carrier protein] N6-lipoyl-L-lysine <-> a [lipoyl-carrier protein] N6-dihydrolipoyl-L-lysine + NAD(+) in the intracellular. MNXR61473_i (EC 1.8.1.4), encoded by MetaCyc_GJU4_588_MONOMER.
- CoA + 3-methyl-2-oxobutanoate + NAD(+) <-> NADH(2-) + CO(2) + isobutyryl-CoA in the intracellular. 3-methyl-2-oxobutanoate:NAD+ oxidoreductase (CoA-mehtylpropanoylating) (EC 1.2.1.25), encoded by MetaCyc_GJU4_360_MONOMER.
- NADH(2-) + H2O <-> (6R)-6beta-hydroxy-1,4,5,6-tetrahydronicotinamide adenine dinucleotide in the intracellular. MNXR22349_i, no gene assigned.
- NADH(2-) + H2O <-> (6S)-6beta-hydroxy-1,4,5,6-tetrahydronicotinamide adenine dinucleotide in the intracellular. MNXR22348_i, no gene assigned.
- H(+) + NADPH + a 3-oxoacyl-[acp] <-> NADP(+) + a (3R)-3-hydroxyacyl-[acyl-carrier protein] in the intracellular. MNXR19616_i (EC 1.1.1.100), encoded by MetaCyc_GJU4_251_MONOMER or MetaCyc_GJU4_863_MONOMER.
- H2O + a trans-2-enoyl-[acyl-carrier protein] <-> a (3R)-3-hydroxyacyl-[acyl-carrier protein] in the intracellular. MNXR19611_i (EC 4.2.1.59), encoded by MetaCyc_GJU4_863_MONOMER.
- a stearoyl-[acp] + NADP(+) <-> a trans-octadec-2-enoyl-[acp] + NADPH + H(+) in the intracellular. RXN3O-5293, no gene assigned.
- 2 H(+) + 2 superoxide <-> hydrogen peroxide + dioxygen in the intracellular. superoxide:superoxide oxidoreductase (EC 1.15.1.1), encoded by MetaCyc_GJU4_308_MONOMER.
- a 7-hydroxy-long-chain acyl-[acp]: + a reduced flavodoxin + dioxygen <-> a 7,8-dihydroxy-long-chain acyl-[acp]: + an oxidized flavodoxin + H2O in the intracellular. RXN-13836, no gene assigned.
- H2O + dATP + an oxidized flavodoxin <-> ATP + a reduced flavodoxin in the intracellular. MNXR24365_i, no gene assigned.
- 4 H(+) + 2 H2O + 2 L-glutamine residue <-> 4 H(+) + 2 an ubiquinol + dioxygen in the intracellular. MNXR63906_i (EC 1.10.3.-), encoded by MetaCyc_GJU4_14_MONOMER or MetaCyc_GJU4_15_MONOMER.
- 5 H(+) + 2 H2O + 2 L-glutamine residue <-> 5 H(+) + 2 an ubiquinol + dioxygen in the intracellular. MNXR62587_i (EC 1.10.3.10, 1.10.3.11), encoded by MetaCyc_GJU4_14_MONOMER or MetaCyc_GJU4_15_MONOMER.
- succinate(2-) + L-glutamine residue <-> an ubiquinol + fumarate(2-) in the intracellular. MNXR64189_i (EC 1.3.5.1), encoded by MetaCyc_GJU4_622_MONOMER.
- succinate(2-) + a menaquinone <-> a menaquinol + fumarate(2-) in the intracellular. MNXR52112_i (EC 1.3.5.4), encoded by MetaCyc_GJU4_622_MONOMER.
- protoporphyrinogen(2-) + 3 a menaquinone <-> 3 a menaquinol + Protoporphyrin in the intracellular. MNXR63934_i (EC 1.3.5.3), no gene assigned.
- H(+) + CoA + succinate(2-) + GTP <-> GDP(2-) + phosphate + succinyl-CoA in the intracellular. MNXR64188_i (EC 6.2.1.4), encoded by MetaCyc_GJU4_874_MONOMER or MetaCyc_GJU4_875_MONOMER.
- H(+) + CoA + itaconate(2-) + GTP <-> itaconyl-CoA(5-) + GDP(2-) + phosphate in the intracellular. Itaconate:CoA ligase (GDP-forming) (EC 6.2.1.4), encoded by MetaCyc_GJU4_874_MONOMER or MetaCyc_GJU4_875_MONOMER.
- H2O + dGDP + an oxidized NrdH glutaredoxin-like protein <-> GDP(2-) + a reduced NrdH glutaredoxin-like protein in the intracellular. MNXR63988_i (EC 1.17.4.-), no gene assigned.
- H2O + dADP + an oxidized NrdH glutaredoxin-like protein <-> ADP + a reduced NrdH glutaredoxin-like protein in the intracellular. MNXR63987_i (EC 1.17.4.-), no gene assigned.
- H(+) + NH4(+) <-> NH4(+) in the intracellular. MNXR24226_i, no gene assigned.
- H(+) + 2-iminoacetate + H2O <-> NH4(+) + glyoxylate in the intracellular. MNXR62931_i (EC 1.4.3.19), no gene assigned.
- 4 H(+) + H2O + 4 porphobilinogen(1-) <-> 4 H(+) + 4 NH4(+) + hydroxymethylbilane in the intracellular. MNXR37222_i (EC 2.5.1.61), encoded by MetaCyc_GJU4_313_MONOMER.
- pyruvate + 3'-phospho-L-histidine <-> a [protein]-L-histidine + phosphoenolpyruvate in the intracellular. MNXR61613_i (EC 2.7.3.9), encoded by MetaCyc_GJU4_355_MONOMER.